# Secondary Metabolites: Cysteine Biosynthesis from Serine (SMP0451924)

Organism: Alistipes shahii WAL 8301
Category: Metabolite Pathway / Metabolic
Propagated by homology from SMP0000993

## Description
The pathway starts with a 3-phosphoglyceric acid interacting with an NAD driven D-3-phosphoglycerate dehydrogenase / α-ketoglutarate reductase resulting in an NADH, a hydrogen ion and a phosphohydroxypyruvic acid. This compound then interacts with an L-glutamic acid through a 3-phosphoserine aminotransferase / phosphohydroxythreonine aminotransferase resulting in a oxoglutaric acid and a DL-D-phosphoserine. The latter compound then interacts with a water molecule through a phosphoserine phosphatase resulting in a phosphate and an L-serine. The L-serine interacts with an acetyl-coa through a serine acetyltransferase resulting in a release of a Coenzyme A and a O-Acetylserine. The O-acetylserine then interacts with a hydrogen sulfide through a O-acetylserine sulfhydrylase A resulting in an acetic acid, a hydrogen ion and an L-cysteine